2-Oxocarboxylic acid metabolism - Coriobacterium glomerans
KEGG pathway cgo01210
Organism: Coriobacterium glomerans (Prokaryotes > Bacteria > Actinomycetota > Coriobacterium)
Projected from a reference pathway through KEGG orthologs, so not all of it need apply to this organism.
Only part of this genome's gene assignments is listed here.
Class: Pathway map

## Ornithine biosynthesis, glutamate => ornithine (module M00028, complete in this genome)
(1) L-Glutamate => N-Acetyl-L-glutamate. Acetyl-CoA + L-Glutamate <=> CoA + N-Acetyl-L-glutamate (R00259, EC 2.3.1.1). Catalysed by glutamate N-acetyltransferase / amino-acid N-acetyltransferase: N-acetylglutamate (Corgl_1411).
(2) N-Acetyl-L-glutamate => N-Acetyl-L-glutamate 5-phosphate. ATP + N-Acetyl-L-glutamate <=> ADP + N-Acetyl-L-glutamate 5-phosphate (R02649, EC 2.7.2.8). Catalysed by acetylglutamate kinase: Corgl_1410.
(3) N-Acetyl-L-glutamate 5-phosphate => N-Acetyl-L-glutamate 5-semialdehyde. N-Acetyl-L-glutamate 5-semialdehyde + Orthophosphate + NADP+ <=> N-Acetyl-L-glutamate 5-phosphate + NADPH + H+ (R03443, EC 1.2.1.38). Catalysed by N-acetyl-gamma-glutamyl-phosphate reductase: Corgl_1412.
(4) N-Acetyl-L-glutamate 5-semialdehyde => N-Acetylornithine. N-Acetylornithine + 2-Oxoglutarate <=> N-Acetyl-L-glutamate 5-semialdehyde + L-Glutamate (R02283, EC 2.6.1.11). Catalysed by acetylornithine/N-succinyldiaminopimelate aminotransferase: Corgl_1409.
(5) N-Acetylornithine => L-Ornithine. N-Acetylornithine + L-Glutamate <=> L-Ornithine + N-Acetyl-L-glutamate (R02282, EC 2.3.1.35). Catalysed by glutamate N-acetyltransferase / amino-acid N-acetyltransferase: N-acetylglutamate.

## Further reactions
  3-Methyl-2-oxobutanoic acid <=> L-Valine. L-Valine + 2-Oxoglutarate <=> 3-Methyl-2-oxobutanoic acid + L-Glutamate (R01214, EC 2.6.1.42). Catalysed by branched-chain amino acid aminotransferase: Corgl_0086.
  (S)-3-Methyl-2-oxopentanoic acid <=> L-Isoleucine. L-Isoleucine + 2-Oxoglutarate <=> (S)-3-Methyl-2-oxopentanoic acid + L-Glutamate (R02199, EC 2.6.1.42). Catalysed by branched-chain amino acid aminotransferase: Corgl_0086.
  Links 2-Oxoglutarate + L-Phenylalanine and L-Glutamate + Phenylpyruvate. L-Phenylalanine + 2-Oxoglutarate <=> Phenylpyruvate + L-Glutamate (R00694, EC 2.6.1.1). Catalysed by aspartate aminotransferase: Corgl_0545.
  Links 2-Oxoglutarate + L-Tyrosine and L-Glutamate + 3-(4-Hydroxyphenyl)pyruvate. L-Tyrosine + 2-Oxoglutarate <=> 3-(4-Hydroxyphenyl)pyruvate + L-Glutamate (R00734, EC 2.6.1.1). Catalysed by aspartate aminotransferase: Corgl_0545.
  2-Oxoadipate <=> L-2-Aminoadipate. L-2-Aminoadipate + 2-Oxoglutarate <=> 2-Oxoadipate + L-Glutamate (R01939, EC 2.6.1.39). Catalysed by 2-aminoadipate transaminase: Corgl_1498.
  Pyruvate => Acetyl-CoA. 2 Reduced ferredoxin + Acetyl-CoA + CO2 + 2 H+ <=> 2 Oxidized ferredoxin + Pyruvate + CoA (R01196, EC 1.2.7.1). Catalysed by pyruvate-ferredoxin/flavodoxin oxidoreductase: Corgl_1648.
  Pyruvate => Acetyl-CoA. Pyruvate + CoA + Oxidized flavodoxin <=> Acetyl-CoA + CO2 + Reduced flavodoxin (R10866, EC 1.2.8.1). Catalysed by pyruvate-ferredoxin/flavodoxin oxidoreductase: Corgl_1648.
  2-Oxobutanoate <=> (S)-2-Aminobutanoate. (S)-2-Aminobutanoate + 2-Oxoglutarate <=> 2-Oxobutanoate + L-Glutamate (R10991, EC 2.6.1.42). Catalysed by branched-chain amino acid aminotransferase: Corgl_0086.
  Oxaloacetate <=> L-Aspartate. L-Aspartate + 2-Oxoglutarate <=> Oxaloacetate + L-Glutamate (R00355, EC 2.6.1.1). Catalysed by aspartate aminotransferase: Corgl_0545.
  4-Methyl-2-oxopentanoate <=> L-Leucine. L-Leucine + 2-Oxoglutarate <=> 4-Methyl-2-oxopentanoate + L-Glutamate (R01090, EC 2.6.1.42). Catalysed by branched-chain amino acid aminotransferase: Corgl_0086.
  L-Alanine <=> Pyruvate. L-Alanine + Glyoxylate <=> Pyruvate + Glycine (R00369, EC 2.6.1.-). Catalysed by 2-aminoadipate transaminase: Corgl_1498.
  Links 2-Oxo-5-methylthiopentanoic acid and Homomethionine. 2-Oxo-5-methylthiopentanoic acid + L-Amino acid <=> Homomethionine + 2-Oxo acid (R08622, EC 2.6.1.-). Catalysed by branched-chain amino acid aminotransferase: Corgl_0086.
  Links 2-Oxo-6-methylthiohexanoic acid and Dihomomethionine. 2-Oxo-6-methylthiohexanoic acid + L-Amino acid <=> Dihomomethionine + 2-Oxo acid (R08626, EC 2.6.1.-). Catalysed by branched-chain amino acid aminotransferase: Corgl_0086.

## Modules complete in this genome
  Ornithine biosynthesis, glutamate => ornithine (M00028)
  Pyruvate oxidation, pyruvate => acetyl-CoA (M00307)
